Cardiolipin Biosynthesis CL(11:0/i-15:0/i-21:0/25:0) (SMP0614957)

Organism: Rattus norvegicus
Category: Metabolite Pathway / Metabolic
Propagated by homology from SMP0188154

Description
Cardiolipin (CL) is an important component of the inner mitochondrial membrane where it constitutes about 20% of the total lipid composition. It is essential for the optimal function of numerous enzymes that are involved in mitochondrial energy metabolism (Wikipedia). Cardiolipin biosynthesis occurs mainly in the mitochondria, but there also exists an alternative synthesis route for CDP-diacylglycerol that takes place in the endoplasmic reticulum. This second route may supplement this pathway. All membrane-localized enzymes are coloured dark green in the image. First, dihydroxyacetone phosphate (or glycerone phosphate) from glycolysis is used by the cytosolic enzyme glycerol-3-phosphate dehydrogenase [NAD(+)] to synthesize sn-glycerol 3-phosphate. Second, the mitochondrial outer membrane enzyme glycerol-3-phosphate acyltransferase esterifies an acyl-group to the sn-1 position of sn-glycerol 3-phosphate to form 1-acyl-sn-glycerol 3-phosphate (lysophosphatidic acid or LPA). Third, the enzyme 1-acyl-sn-glycerol-3-phosphate acyltransferase converts LPA into phosphatidic acid (PA or 1,2-diacyl-sn-glycerol 3-phosphate) by esterifying an acyl-group to the sn-2 position of the glycerol backbone. PA is then transferred to the inner mitochondrial membrane to continue cardiolipin synthesis. Fourth, magnesium-dependent phosphatidate cytidylyltransferase catalyzes the conversion of PA into CDP-diacylglycerol. Fifth, CDP-diacylglycerol--glycerol-3-phosphate 3-phosphatidyltransferase synthesizes phosphatidylglycerophosphate (PGP). Sixth, phosphatidylglycerophosphatase and protein-tyrosine phosphatase dephosphorylates PGP to form phosphatidylglycerol (PG). Last, cardiolipin synthase catalyzes the synthesis of cardiolipin by transferring a phosphatidyl group from a second CDP-diacylglycerol to PG. It requires a divalent metal cation cofactor.

References
PMID 15057822, PMID 22673903, PMID 15489334, PMID 15632090